SRR9275565.asm1 (Gibbons-Lab/2021_microbiome_course_data): Xylan Metabolism
Organism: an organism or community that the file does not name
4 reactions and 2 genes.
The model file names no subsystems; reactions are grouped by the subsystem or pathway that their identifiers have in BiGG, VMH, KEGG or MetaCyc, so a group may be only a fragment of its pathway.

1. Alpha-glucuronidase, de-branching xylan (GLCURS1)
   H2O + Xylan (4 backbone units, 1 glcur side chain) <=> D-Glucuronate + Xylotetraose  (cytosol)

2. Exo-xylosidase (XYLOS1)
   3 H2O + Xylotetraose <=> 4 D-Xylose  (cytosol)
   Genes: k141_336_154 or k141_350_109

3. Exo-xylosidase (XYLOS2)
   2 H2O + Xylotriose <=> 3 D-Xylose  (cytosol)
   Genes: k141_336_154 or k141_350_109

4. Exo-xylosidase (XYLOS3)
   H2O + Xylobiose <=> 2 D-Xylose  (cytosol)
   Genes: k141_336_154 or k141_350_109